# Microbial metabolism in diverse environments - Methylobacterium radiotolerans (part 1 of 2)
KEGG pathway mrd01120
Organism: Methylobacterium radiotolerans (Prokaryotes > Bacteria > Alphaproteobacteria > Methylobacterium)
The steps and any description are KEGG's general ones. This genome's genes are matched to them by orthology.
Class: Pathway map

[Pentose phosphate pathway (Pentose phosphate cycle) (module M00004, complete in this genome)]
Step 1: beta-D-Glucose 6-phosphate <=> D-Glucono-1,5-lactone 6-phosphate. beta-D-Glucose 6-phosphate + NADP+ <=> D-Glucono-1,5-lactone 6-phosphate + NADPH + H+ (R02736, EC 1.1.1.363, 1.1.1.49). Catalysed by glucose-6-phosphate 1-dehydrogenase: Mrad2831_3905, Mrad2831_4314. Alternatively: beta-D-Glucose 6-phosphate + NAD+ <=> D-Glucono-1,5-lactone 6-phosphate + NADH + H+ (R10907, EC 1.1.1.363). Catalysed by glucose-6-phosphate 1-dehydrogenase: Mrad2831_3905, Mrad2831_4314.
Step 2: D-Glucono-1,5-lactone 6-phosphate <=> 6-Phospho-D-gluconate. D-Glucono-1,5-lactone 6-phosphate + H2O <=> 6-Phospho-D-gluconate (R02035, EC 3.1.1.31). Catalysed by 6-phosphogluconolactonase: Mrad2831_2308; 6-phosphogluconolactonase: Mrad2831_3411.
Step 3: 6-Phospho-D-gluconate <=> D-Ribulose 5-phosphate. 6-Phospho-D-gluconate + NADP+ <=> D-Ribulose 5-phosphate + CO2 + NADPH + H+ (R01528, EC 1.1.1.44). Catalysed by 6-phosphogluconate dehydrogenase: Mrad2831_2307. Alternatively: 6-Phospho-D-gluconate + NAD+ <=> D-Ribulose 5-phosphate + CO2 + NADH + H+ (R10221, EC 1.1.1.343). Catalysed by 6-phosphogluconate dehydrogenase: Mrad2831_2307.
Step 4: D-Ribulose 5-phosphate <=> D-Xylulose 5-phosphate (R01529, EC 5.1.3.1). Catalysed by ribulose-phosphate 3-epimerase: Mrad2831_3557.
Step 5: From the product of step 3: D-Ribulose 5-phosphate <=> D-Ribose 5-phosphate. D-Ribose 5-phosphate <=> D-Ribulose 5-phosphate (R01056, EC 5.3.1.6). Catalysed by ribose 5-phosphate isomerase A: Mrad2831_2699.
Step 6: D-Ribose 5-phosphate + D-Xylulose 5-phosphate <=> Sedoheptulose 7-phosphate + D-Glyceraldehyde 3-phosphate. Sedoheptulose 7-phosphate + D-Glyceraldehyde 3-phosphate <=> D-Ribose 5-phosphate + D-Xylulose 5-phosphate (R01641, EC 2.2.1.1). Catalysed by transketolase: Mrad2831_2305, Mrad2831_3002, Mrad2831_3003.
Step 7: Sedoheptulose 7-phosphate + D-Glyceraldehyde 3-phosphate <=> D-Erythrose 4-phosphate + D-Fructose 6-phosphate (R08575, EC 2.2.1.2). Catalysed by transaldolase / glucose-6-phosphate isomerase: Mrad2831_2306.
Step 8: D-Erythrose 4-phosphate + D-Xylulose 5-phosphate <=> D-Fructose 6-phosphate + D-Glyceraldehyde 3-phosphate. D-Fructose 6-phosphate + D-Glyceraldehyde 3-phosphate <=> D-Erythrose 4-phosphate + D-Xylulose 5-phosphate (R01067, EC 2.2.1.1). Catalysed by transketolase: Mrad2831_2305, Mrad2831_3002, Mrad2831_3003.
Step 9: D-Fructose 6-phosphate <=> alpha-D-Glucose 6-phosphate. alpha-D-Glucose 6-phosphate <=> D-Fructose 6-phosphate (R13199, EC 5.3.1.9). Catalysed by transaldolase / glucose-6-phosphate isomerase: Mrad2831_2306.
Step 10: alpha-D-Glucose 6-phosphate <=> beta-D-Glucose 6-phosphate (R02739, EC 5.3.1.9). Catalysed by transaldolase / glucose-6-phosphate isomerase: Mrad2831_2306.

[Formaldehyde assimilation, serine pathway (module M00346, complete in this genome)]
Step 1: Glycine <=> L-Serine. 5,10-Methylenetetrahydrofolate + Glycine + H2O <=> Tetrahydrofolate + L-Serine (R00945, EC 2.1.2.1). Catalysed by glycine hydroxymethyltransferase: Mrad2831_3956.
Step 2: L-Serine <=> Hydroxypyruvate. L-Serine + Glyoxylate <=> Hydroxypyruvate + Glycine (R00588, EC 2.6.1.45). Catalysed by alanine-glyoxylate transaminase / serine-glyoxylate transaminase / serine-pyruvate transaminase: Mrad2831_3670.
Step 3: Hydroxypyruvate <=> D-Glycerate. D-Glycerate + NAD+ <=> Hydroxypyruvate + NADH + H+ (R01388, EC 1.1.1.26, 1.1.1.29, 1.1.1.81). Catalysed by glyoxylate reductase: Mrad2831_2688; glycerate dehydrogenase: Mrad2831_3669; glyoxylate/hydroxypyruvate reductase: Mrad2831_3212, Mrad2831_3223, Mrad2831_5498.
Step 4: D-Glycerate <=> 2-Phospho-D-glycerate. D-Glycerate + ATP <=> 2-Phospho-D-glycerate + ADP (R08572, EC 2.7.1.165). Catalysed by glycerate 2-kinase: Mrad2831_0126.
Step 5: 2-Phospho-D-glycerate <=> Phosphoenolpyruvate. 2-Phospho-D-glycerate <=> Phosphoenolpyruvate + H2O (R00658, EC 4.2.1.11). Catalysed by enolase 1/2/3: Mrad2831_0984.
Step 6: Phosphoenolpyruvate <=> Oxaloacetate. Orthophosphate + Oxaloacetate <=> H2O + Phosphoenolpyruvate + CO2 (R00345, EC 4.1.1.31). Catalysed by phosphoenolpyruvate carboxylase: Mrad2831_3664, Mrad2831_5111.
Step 7: Oxaloacetate <=> (S)-Malate. (S)-Malate + NAD+ <=> Oxaloacetate + NADH + H+ (R00342, EC 1.1.1.37). Catalysed by malate dehydrogenase: Mrad2831_0919.
Step 8: (S)-Malate <=> L-Malyl-CoA. ATP + (S)-Malate + CoA <=> ADP + Orthophosphate + L-Malyl-CoA (R01256, EC 6.2.1.9). Catalysed by malate-CoA ligase subunit alpha: Mrad2831_3665; malate-CoA ligase subunit beta: Mrad2831_3666.
Step 9: L-Malyl-CoA <=> Glyoxylate. L-Malyl-CoA <=> Acetyl-CoA + Glyoxylate (R00473, EC 4.1.3.24). Catalysed by malyl-CoA/(S)-citramalyl-CoA lyase: Mrad2831_1650, Mrad2831_3663.
Step 10: Glyoxylate <=> Glycine. Reaction R00588 (Mrad2831_3670), as in step 2 of module M00346.

[Entner-Doudoroff pathway, glucose-6P => glyceraldehyde-3P + pyruvate (module M00008, complete in this genome)]
Step 1: beta-D-Glucose 6-phosphate <=> D-Glucono-1,5-lactone 6-phosphate. Reaction R02736 (Mrad2831_3905, Mrad2831_4314), as in step 1 of module M00004.
Step 2: D-Glucono-1,5-lactone 6-phosphate <=> 6-Phospho-D-gluconate. Reaction R02035 (Mrad2831_2308, Mrad2831_3411), as in step 2 of module M00004.
Step 3: 6-Phospho-D-gluconate <=> 2-Dehydro-3-deoxy-6-phospho-D-gluconate. 6-Phospho-D-gluconate <=> 2-Dehydro-3-deoxy-6-phospho-D-gluconate + H2O (R02036, EC 4.2.1.12). Catalysed by phosphogluconate dehydratase: Mrad2831_3428.
Step 4: 2-Dehydro-3-deoxy-6-phospho-D-gluconate <=> D-Glyceraldehyde 3-phosphate + Pyruvate (R05605, EC 4.1.2.14). Catalysed by 2-dehydro-3-deoxyphosphogluconate aldolase / (4S)-4-hydroxy-2-oxoglutarate aldolase: Mrad2831_3429.

[Assimilatory sulfate reduction, sulfate => H2S (module M00176, complete in this genome)]
Step 1: Sulfate <=> Adenylyl sulfate. ATP + Sulfate <=> Diphosphate + Adenylyl sulfate (R00529, EC 2.7.7.4). Catalysed by sulfate adenylyltransferase subunit 1: Mrad2831_1788; sulfate adenylyltransferase subunit 2: Mrad2831_1787.
Step 2: Adenylyl sulfate <=> 3'-Phosphoadenylyl sulfate. ATP + Adenylyl sulfate <=> ADP + 3'-Phosphoadenylyl sulfate (R00509, EC 2.7.1.25). Catalysed by adenylylsulfate kinase: Mrad2831_1882.
Step 3: 3'-Phosphoadenylyl sulfate <=> Sulfite. Thioredoxin + 3'-Phosphoadenylyl sulfate <=> Thioredoxin disulfide + Sulfite + Adenosine 3',5'-bisphosphate (R02021, EC 1.8.4.8). Catalysed by phosphoadenosine phosphosulfate reductase: Mrad2831_1786.
Step 4: Sulfite <=> Hydrogen sulfide. Hydrogen sulfide + 3 NADP+ + 3 H2O <=> Sulfite + 3 NADPH + 3 H+ (R00858, EC 1.8.1.2). Catalysed by sulfite reductase (NADPH) flavoprotein alpha-component: Mrad2831_1784, Mrad2831_2298; sulfite reductase (NADPH) hemoprotein beta-component: Mrad2831_1783.

[Assimilatory nitrate reduction, nitrate => ammonia (module M00531, complete in this genome)]
Step 1: Nitrate <=> Nitrite. Nitrite + Acceptor + H2O <=> Nitrate + Reduced acceptor (R00798, EC 1.7.99.-). Catalysed by nitrate reductase / nitrite oxidoreductase, alpha subunit: Mrad2831_2592; nitrate reductase / nitrite oxidoreductase, beta subunit: Mrad2831_2591; assimilatory nitrate reductase catalytic subunit: Mrad2831_2297; nitrate reductase gamma subunit: Mrad2831_2589.
Step 2: Nitrite <=> Ammonia. Ammonia + 2 H2O + 6 Oxidized ferredoxin <=> Nitrite + 6 Reduced ferredoxin + 6 H+ (R00790, EC 1.7.7.1). Catalysed by ferredoxin-nitrite reductase: Mrad2831_2299. Alternatively: Ammonia + 3 NAD+ + 2 H2O <=> Nitrite + 3 NADH + 3 H+ (R00787, EC 1.7.1.4). Catalysed by nitrite reductase [NAD(P)H] large subunit: Mrad2831_2300. Alternatively: Ammonia + 3 NADP+ + 2 H2O <=> Nitrite + 3 NADPH + 3 H+ (R00789, EC 1.7.1.4). Catalysed by nitrite reductase [NAD(P)H] large subunit: Mrad2831_2300.

[CAM (Crassulacean acid metabolism), light (module M00169, complete in this genome)]
Step 1: (S)-Malate <=> Pyruvate + CO2. (S)-Malate + NADP+ <=> Pyruvate + CO2 + NADPH + H+ (R00216, EC 1.1.1.40). Catalysed by malate dehydrogenase (oxaloacetate-decarboxylating)(NADP+): Mrad2831_0498.
Step 2: Pyruvate <=> Phosphoenolpyruvate. ATP + Pyruvate + Orthophosphate <=> AMP + Phosphoenolpyruvate + Diphosphate (R00206, EC 2.7.9.1). Catalysed by pyruvate, orthophosphate dikinase: Mrad2831_2808.

[Ethylmalonyl pathway (module M00373, partly present)]
Step 1: Acetyl-CoA <=> Acetoacetyl-CoA. 2 Acetyl-CoA <=> CoA + Acetoacetyl-CoA (R00238, EC 2.3.1.16, 2.3.1.9). Catalysed by acetyl-CoA C-acetyltransferase: Mrad2831_0003, Mrad2831_0689, Mrad2831_1059, Mrad2831_4451, Mrad2831_5118.
Step 2: Acetoacetyl-CoA <=> (R)-3-Hydroxybutanoyl-CoA. (R)-3-Hydroxybutanoyl-CoA + NADP+ <=> Acetoacetyl-CoA + NADPH + H+ (R01977, EC 1.1.1.36). Catalysed by acetoacetyl-CoA reductase: Mrad2831_5119.
Step 3: (R)-3-Hydroxybutanoyl-CoA <=> Crotonoyl-CoA. (R)-3-Hydroxybutanoyl-CoA <=> Crotonoyl-CoA + H2O (R03027, EC 4.2.1.55). Catalysed by 3-hydroxybutyryl-CoA dehydratase: Mrad2831_5041.
Step 4: Crotonoyl-CoA <=> (2S)-Ethylmalonyl-CoA. (2S)-Ethylmalonyl-CoA + NADP+ <=> Crotonoyl-CoA + CO2 + NADPH + H+ (R09291, EC 1.3.1.85). Catalysed by crotonyl-CoA carboxylase/reductase: Mrad2831_1105.
Step 5: (2S)-Ethylmalonyl-CoA <=> (2R)-Ethylmalonyl-CoA (R09979, EC 5.1.99.1). Catalysed by methylmalonyl-CoA/ethylmalonyl-CoA epimerase: Mrad2831_2043.
Step 6: (2R)-Ethylmalonyl-CoA <=> (2S)-Methylsuccinyl-CoA (R09292, EC 5.4.99.63). Catalysed by ethylmalonyl-CoA mutase: Mrad2831_1106.
Step 7: (2S)-Methylsuccinyl-CoA <=> 2-Methylfumaryl-CoA. (2S)-Methylsuccinyl-CoA + Electron-transferring flavoprotein <=> 2-Methylfumaryl-CoA + Reduced electron-transferring flavoprotein (R09293, EC 1.3.8.12). Catalysed by (2S)-methylsuccinyl-CoA dehydrogenase: Mrad2831_4351.
Step 8: 2-Methylfumaryl-CoA <=> L-erythro-3-Methylmalyl-CoA. L-erythro-3-Methylmalyl-CoA <=> 2-Methylfumaryl-CoA + H2O (R05076, EC 4.2.1.148). Catalysed by 2-methylfumaryl-CoA hydratase: Mrad2831_4465.
Step 9: L-erythro-3-Methylmalyl-CoA <=> Propanoyl-CoA + Glyoxylate. Propanoyl-CoA + Glyoxylate <=> L-erythro-3-Methylmalyl-CoA (R00934, EC 4.1.3.24). Catalysed by malyl-CoA/(S)-citramalyl-CoA lyase: Mrad2831_1650, Mrad2831_3663.
Step 10: Glyoxylate <=> L-Malyl-CoA. Reaction R00473 (Mrad2831_1650, Mrad2831_3663), as in step 9 of module M00346.
Step 11: L-Malyl-CoA <=> (S)-Malate. Reaction R10612. No gene is listed for this step.
Step 12: From the product of step 9: Propanoyl-CoA <=> (S)-Methylmalonyl-CoA. ATP + Propanoyl-CoA + HCO3- <=> ADP + Orthophosphate + (S)-Methylmalonyl-CoA (R01859, EC 6.4.1.3). Catalysed by propionyl-CoA carboxylase alpha subunit: Mrad2831_2750; propionyl-CoA carboxylase beta subunit: Mrad2831_2835.
Step 13: (S)-Methylmalonyl-CoA <=> (R)-Methylmalonyl-CoA. (R)-Methylmalonyl-CoA <=> (S)-Methylmalonyl-CoA (R02765, EC 5.1.99.1). Catalysed by methylmalonyl-CoA/ethylmalonyl-CoA epimerase: Mrad2831_2043.
Step 14: (R)-Methylmalonyl-CoA <=> Succinyl-CoA (R00833, EC 5.4.99.2). Catalysed by methylmalonyl-CoA mutase: Mrad2831_1736, Mrad2831_3135.

[3-Hydroxypropionate bi-cycle (module M00376, partly present)]
Step 1: Acetyl-CoA <=> Malonyl-CoA. ATP + Acetyl-CoA + HCO3- <=> ADP + Orthophosphate + Malonyl-CoA (R00742, EC 6.4.1.2). Catalysed by acetyl-CoA carboxylase, biotin carboxylase subunit: Mrad2831_2705; acetyl-CoA carboxylase carboxyl transferase subunit alpha: Mrad2831_1862; acetyl-CoA carboxylase carboxyl transferase subunit beta: Mrad2831_3381; acetyl-CoA carboxylase biotin carboxyl carrier protein: Mrad2831_2704.
Step 2: Malonyl-CoA <=> 3-Oxopropanoate. Reaction R00740. No gene is listed for this step.
Step 3: 3-Oxopropanoate <=> 3-Hydroxypropanoate. Reaction R09289. No gene is listed for this step.
Step 4: 3-Hydroxypropanoate <=> 3-Hydroxypropionyl-CoA. Reaction R09286. No gene is listed for this step.
Step 5: 3-Hydroxypropionyl-CoA <=> Propenoyl-CoA. 3-Hydroxypropionyl-CoA <=> Propenoyl-CoA + H2O (R03045, EC 4.2.1.17). Catalysed by enoyl-CoA hydratase: Mrad2831_3781; 3-hydroxyacyl-CoA dehydrogenase / enoyl-CoA hydratase / 3-hydroxybutyryl-CoA epimerase: Mrad2831_0006.
Step 6: Propenoyl-CoA <=> Propanoyl-CoA. Propanoyl-CoA + NADP+ <=> Propenoyl-CoA + NADPH + H+ (R00919, EC 1.3.1.-). Catalysed by acrylyl-CoA reductase (NADPH): Mrad2831_3835.
Step 7: Propanoyl-CoA <=> (S)-Methylmalonyl-CoA. Reaction R01859 (Mrad2831_2750, Mrad2831_2835), as in step 12 of module M00373.
Step 8: (S)-Methylmalonyl-CoA <=> (R)-Methylmalonyl-CoA. Reaction R02765 (Mrad2831_2043), as in step 13 of module M00373.
Step 9: (R)-Methylmalonyl-CoA <=> Succinyl-CoA. Reaction R00833 (Mrad2831_1736, Mrad2831_3135), as in step 14 of module M00373.
Step 10: Succinyl-CoA <=> Succinate. Reaction R00406. No gene is listed for this step.
Step 11: Succinate <=> Fumarate. Quinone + Succinate <=> Hydroquinone + Fumarate (R02164, EC 1.3.5.1). Catalysed by succinate dehydrogenase flavoprotein subunit: Mrad2831_0459; succinate dehydrogenase iron-sulfur subunit: Mrad2831_0460; succinate dehydrogenase cytochrome b subunit: Mrad2831_0457; succinate dehydrogenase membrane anchor subunit: Mrad2831_0458; succinate dehydrogenase flavoprotein subunit: Mrad2831_5984; succinate dehydrogenase iron-sulfur subunit: Mrad2831_5989; succinate dehydrogenase subunit C: Mrad2831_5988; succinate dehydrogenase subunit D: Mrad2831_5987.
Step 12: Fumarate <=> (S)-Malate. (S)-Malate <=> Fumarate + H2O (R01082, EC 4.2.1.2). Catalysed by fumarate hydratase, class II: Mrad2831_4521, Mrad2831_4865.
Step 13: (S)-Malate <=> L-Malyl-CoA. Reaction R00406. No gene is listed for this step.
Step 14: L-Malyl-CoA <=> Acetyl-CoA + Glyoxylate. Reaction R00473 (Mrad2831_1650, Mrad2831_3663), as in step 9 of module M00346.
Step 15: From the product of step 6: Propanoyl-CoA <=> L-erythro-3-Methylmalyl-CoA. Reaction R00934 (Mrad2831_1650, Mrad2831_3663), as in step 9 of module M00373.
Step 16: L-erythro-3-Methylmalyl-CoA <=> 2-Methylfumaryl-CoA. Reaction R05076 (Mrad2831_4465), as in step 8 of module M00373.
Step 17: 2-Methylfumaryl-CoA <=> 3-Methylfumaryl-CoA. Reaction R09283. No gene is listed for this step.
Step 18: 3-Methylfumaryl-CoA <=> (3S)-Citramalyl-CoA. 3-Methylfumaryl-CoA + H2O <=> (3S)-Citramalyl-CoA (R09282, EC 4.2.1.153). Catalysed by 3-methylfumaryl-CoA hydratase: Mrad2831_2851.
Step 19: (3S)-Citramalyl-CoA <=> Acetyl-CoA + Pyruvate (R00237, EC 4.1.3.25). Catalysed by malyl-CoA/(S)-citramalyl-CoA lyase: Mrad2831_1650, Mrad2831_3663.

[Reductive pentose phosphate cycle (Calvin cycle) (module M00165, partly present)]
Step 1: CO2 + D-Ribulose 1,5-bisphosphate <=> 3-Phospho-D-glycerate. Reaction R00024. No gene is listed for this step.
Step 2: 3-Phospho-D-glycerate <=> 3-Phospho-D-glyceroyl phosphate. ATP + 3-Phospho-D-glycerate <=> ADP + 3-Phospho-D-glyceroyl phosphate (R01512, EC 2.7.2.3). Catalysed by phosphoglycerate kinase: Mrad2831_0158.
Step 3: 3-Phospho-D-glyceroyl phosphate <=> D-Glyceraldehyde 3-phosphate. D-Glyceraldehyde 3-phosphate + Orthophosphate + NAD+ <=> 3-Phospho-D-glyceroyl phosphate + NADH + H+ (R01061, EC 1.2.1.12). Catalysed by glyceraldehyde 3-phosphate dehydrogenase (phosphorylating): Mrad2831_0160.
Step 4: D-Glyceraldehyde 3-phosphate <=> Glycerone phosphate (R01015, EC 5.3.1.1). Catalysed by triosephosphate isomerase (TIM): Mrad2831_3104.
Step 5: D-Glyceraldehyde 3-phosphate + Glycerone phosphate <=> D-Fructose 1,6-bisphosphate. D-Fructose 1,6-bisphosphate <=> Glycerone phosphate + D-Glyceraldehyde 3-phosphate (R01068, EC 4.1.2.13). Catalysed by fructose-bisphosphate aldolase, class II: Mrad2831_0156; fructose-bisphosphate aldolase, class I: Mrad2831_1112.
Step 6: D-Fructose 1,6-bisphosphate <=> D-Fructose 6-phosphate. D-Fructose 1,6-bisphosphate + H2O <=> D-Fructose 6-phosphate + Orthophosphate (R00762, EC 3.1.3.11). Catalysed by fructose-1,6-bisphosphatase I: Mrad2831_3559; fructose-1,6-bisphosphatase II / sedoheptulose-1,7-bisphosphatase: Mrad2831_2918.
Step 7: D-Fructose 6-phosphate + D-Glyceraldehyde 3-phosphate <=> D-Erythrose 4-phosphate + D-Xylulose 5-phosphate. Reaction R01067 (Mrad2831_2305, Mrad2831_3002, Mrad2831_3003), as in step 8 of module M00004.
Step 8: D-Erythrose 4-phosphate + Glycerone phosphate <=> Sedoheptulose 1,7-bisphosphate. Sedoheptulose 1,7-bisphosphate <=> Glycerone phosphate + D-Erythrose 4-phosphate (R01829, EC 4.1.2.13). Catalysed by fructose-bisphosphate aldolase, class II: Mrad2831_0156; fructose-bisphosphate aldolase, class I: Mrad2831_1112.
Step 9: From the product of step 7: D-Erythrose 4-phosphate + D-Fructose 6-phosphate <=> Sedoheptulose 7-phosphate + D-Glyceraldehyde 3-phosphate. Reaction R08575 (Mrad2831_2306), as in step 7 of module M00004.
Step 10: From the product of step 8: Sedoheptulose 1,7-bisphosphate <=> Sedoheptulose 7-phosphate. Sedoheptulose 1,7-bisphosphate + H2O <=> Sedoheptulose 7-phosphate + Orthophosphate (R01845, EC 3.1.3.11, 3.1.3.37). Catalysed by fructose-1,6-bisphosphatase II / sedoheptulose-1,7-bisphosphatase: Mrad2831_2918.
Step 11: Sedoheptulose 7-phosphate + D-Glyceraldehyde 3-phosphate <=> D-Ribose 5-phosphate + D-Xylulose 5-phosphate. Reaction R01641 (Mrad2831_2305, Mrad2831_3002, Mrad2831_3003), as in step 6 of module M00004.
Step 12: D-Ribose 5-phosphate <=> D-Ribulose 5-phosphate. Reaction R01056 (Mrad2831_2699), as in step 5 of module M00004.
Step 13: From the product of step 11: D-Xylulose 5-phosphate <=> D-Ribulose 5-phosphate. Reaction R01529 (Mrad2831_3557), as in step 4 of module M00004.
Step 14: D-Ribulose 5-phosphate <=> D-Ribulose 1,5-bisphosphate. ATP + D-Ribulose 5-phosphate <=> ADP + D-Ribulose 1,5-bisphosphate (R01523, EC 2.7.1.19). Catalysed by phosphoribulokinase: Mrad2831_3558.

[Reductive citrate cycle (Arnon-Buchanan cycle) (module M00173, partly present)]
Step 1: Acetyl-CoA <=> Pyruvate. Reaction R01196 or R10866. No gene is listed for this step.
Step 2: Pyruvate <=> Phosphoenolpyruvate. Reaction R00206 (Mrad2831_2808), as in step 2 of module M00169.
Step 3: Phosphoenolpyruvate <=> Oxaloacetate. Reaction R00345 (Mrad2831_3664, Mrad2831_5111), as in step 6 of module M00346.
Step 4: Oxaloacetate <=> (S)-Malate. Reaction R00342 (Mrad2831_0919), as in step 7 of module M00346.
Step 5: (S)-Malate <=> Fumarate. Reaction R01082 (Mrad2831_4521, Mrad2831_4865), as in step 12 of module M00376.
Step 6: Fumarate <=> Succinate. Reaction R02164 (Mrad2831_0459, Mrad2831_0460, Mrad2831_0457, Mrad2831_0458, Mrad2831_5984, Mrad2831_5989, Mrad2831_5988, Mrad2831_5987), as in step 11 of module M00376.
Step 7: Succinate <=> Succinyl-CoA. ATP + Succinate + CoA <=> ADP + Orthophosphate + Succinyl-CoA (R00405, EC 6.2.1.5). Catalysed by succinyl-CoA synthetase alpha subunit: Mrad2831_0921; succinyl-CoA synthetase beta subunit: Mrad2831_0920.
Step 8: Succinyl-CoA <=> 2-Oxoglutarate. Reaction R01197. No gene is listed for this step.
Step 9: 2-Oxoglutarate <=> Isocitrate. Isocitrate + NADP+ <=> 2-Oxoglutarate + CO2 + NADPH + H+ (R00267, EC 1.1.1.42). Catalysed by isocitrate dehydrogenase: Mrad2831_5765.
Step 10: Isocitrate <=> cis-Aconitate. Isocitrate <=> cis-Aconitate + H2O (R01900, EC 4.2.1.3). Catalysed by aconitate hydratase A / 2-methylisocitrate dehydratase: Mrad2831_3580.
Step 11: cis-Aconitate <=> Citrate. Citrate <=> cis-Aconitate + H2O (R01325, EC 4.2.1.3). Catalysed by aconitate hydratase A / 2-methylisocitrate dehydratase: Mrad2831_3580.
Step 12: Citrate <=> (3S)-Citryl-CoA. Reaction R01322. No gene is listed for this step.
Step 13: (3S)-Citryl-CoA <=> Oxaloacetate + Acetyl-CoA. Reaction R00354. No gene is listed for this step.

[Methylcitrate cycle (module M00982, partly present)]
Step 1: Oxaloacetate + Propanoyl-CoA <=> 2-Methylcitrate. Reaction R00931. No gene is listed for this step.
Step 2: 2-Methylcitrate <=> 2-Methyl-trans-aconitate. Reaction R11263. No gene is listed for this step.
Step 3: 2-Methyl-trans-aconitate <=> (Z)-But-2-ene-1,2,3-tricarboxylate. Reaction R11264. No gene is listed for this step.
Alternative to steps 2-3: 2-Methylcitrate <=> (Z)-But-2-ene-1,2,3-tricarboxylate. 2-Methylcitrate <=> (Z)-But-2-ene-1,2,3-tricarboxylate + H2O (R04424, EC 4.2.1.79). Catalysed by 2-methylcitrate dehydratase: Mrad2831_4133.
Step 4: (Z)-But-2-ene-1,2,3-tricarboxylate <=> (2S,3R)-3-Hydroxybutane-1,2,3-tricarboxylate. (2S,3R)-3-Hydroxybutane-1,2,3-tricarboxylate <=> (Z)-But-2-ene-1,2,3-tricarboxylate + H2O (R04425, EC 4.2.1.99). Catalysed by aconitate hydratase A / 2-methylisocitrate dehydratase: Mrad2831_3580.
Step 5: (2S,3R)-3-Hydroxybutane-1,2,3-tricarboxylate <=> Succinate. Reaction R00409. No gene is listed for this step.
Step 6: Succinate <=> Fumarate. Reaction R02164 (Mrad2831_0459, Mrad2831_0460, Mrad2831_0457, Mrad2831_0458, Mrad2831_5984, Mrad2831_5989, Mrad2831_5988, Mrad2831_5987), as in step 11 of module M00376.
Step 7: Fumarate <=> (S)-Malate. Reaction R01082 (Mrad2831_4521, Mrad2831_4865), as in step 12 of module M00376.
Step 8: (S)-Malate <=> Oxaloacetate. Reaction R00342 (Mrad2831_0919), as in step 7 of module M00346. Alternatively: (S)-Malate + Quinone <=> Oxaloacetate + Hydroquinone (R00361, EC 1.1.5.4). Catalysed by malate dehydrogenase (quinone): Mrad2831_0349, Mrad2831_4862.

[Catechol ortho-cleavage, catechol => 3-oxoadipate (module M00568, partly present)]
Step 1: Catechol <=> cis,cis-Muconate. Reaction R00817. No gene is listed for this step.
Step 2: cis,cis-Muconate <=> (S)-5-Oxo-2,5-dihydrofuran-2-acetate. Reaction R06989. No gene is listed for this step.
Step 3: (S)-5-Oxo-2,5-dihydrofuran-2-acetate <=> 2-Oxo-2,3-dihydrofuran-5-acetate (R06990, EC 5.3.3.4). Catalysed by muconolactone D-isomerase: Mrad2831_0331.
Step 4: 2-Oxo-2,3-dihydrofuran-5-acetate <=> 3-Oxoadipate. 2-Oxo-2,3-dihydrofuran-5-acetate + H2O <=> 3-Oxoadipate (R02991, EC 3.1.1.24). Catalysed by 3-oxoadipate enol-lactonase: Mrad2831_3606, Mrad2831_5931.

[Dimethylsulfoniopropionate (DMSP) degradation, demethylation pathway, DMSP => methanethiol (module M00990, partly present)]
Step 1: S,S-Dimethyl-beta-propiothetin <=> 3-(Methylthio)propanoate. Reaction R10333. No gene is listed for this step.
Step 2: 3-(Methylthio)propanoate <=> 3-(Methylthio)propanoyl-CoA. ATP + 3-(Methylthio)propanoate + CoA <=> AMP + Diphosphate + 3-(Methylthio)propanoyl-CoA (R10820, EC 6.2.1.44). Catalysed by 3-(methylthio)propionyl---CoA ligase: Mrad2831_0063, Mrad2831_1502.
Step 3: 3-(Methylthio)propanoyl-CoA <=> 3-(Methylthio)acryloyl-CoA. 3-(Methylthio)propanoyl-CoA + Acceptor <=> 3-(Methylthio)acryloyl-CoA + Reduced acceptor (R11130, EC 1.3.99.41). Catalysed by 3-(methylsulfanyl)propanoyl-CoA dehydrogenase: Mrad2831_3829, Mrad2831_5758.
Step 4: 3-(Methylthio)acryloyl-CoA <=> Methanethiol + Acetaldehyde. Reaction R10936. No gene is listed for this step.

[Further reactions]
Crotonoyl-CoA <=> (S)-3-Hydroxybutanoyl-CoA. (S)-3-Hydroxybutanoyl-CoA <=> Crotonoyl-CoA + H2O (R03026, EC 4.2.1.17). Catalysed by enoyl-CoA hydratase: Mrad2831_3781; 3-hydroxyacyl-CoA dehydrogenase / enoyl-CoA hydratase / 3-hydroxybutyryl-CoA epimerase: Mrad2831_0006.
(S)-3-Hydroxybutanoyl-CoA <=> Acetoacetyl-CoA. (S)-3-Hydroxybutanoyl-CoA + NAD+ <=> Acetoacetyl-CoA + NADH + H+ (R01975, EC 1.1.1.35). Catalysed by 3-hydroxyacyl-CoA dehydrogenase / enoyl-CoA hydratase / 3-hydroxybutyryl-CoA epimerase: Mrad2831_0006; 3-hydroxyacyl-CoA dehydrogenase: Mrad2831_1058.
Catechol <=> 2-Hydroxymuconate semialdehyde. Catechol + Oxygen <=> 2-Hydroxymuconate semialdehyde (R00816, EC 1.13.11.2). Catalysed by catechol 2,3-dioxygenase: Mrad2831_5250, Mrad2831_5773.
2-Hydroxymuconate <=> gamma-Oxalocrotonate (R03966, EC 5.3.2.6). Catalysed by 4-oxalocrotonate tautomerase: Mrad2831_0300, Mrad2831_5867.
gamma-Oxalocrotonate <=> 2-Hydroxy-2,4-pentadienoate. gamma-Oxalocrotonate <=> 2-Hydroxy-2,4-pentadienoate + CO2 (R02602, EC 4.1.1.77). Catalysed by 2-oxo-3-hexenedioate decarboxylase: Mrad2831_4067.
4-Methylcatechol <=> 2-Hydroxy-5-methyl-cis,cis-muconic semialdehyde. 4-Methylcatechol + Oxygen <=> 2-Hydroxy-5-methyl-cis,cis-muconic semialdehyde (R05295, EC 1.13.11.2). Catalysed by catechol 2,3-dioxygenase: Mrad2831_5250, Mrad2831_5773.
2-Hydroxy-5-methyl-cis,cis-muconate <=> 2-Oxo-5-methyl-cis-muconate (R05389, EC 5.3.2.6). Catalysed by 4-oxalocrotonate tautomerase: Mrad2831_0300, Mrad2831_5867.
2-Oxo-5-methyl-cis-muconate <=> 2-Hydroxy-cis-hex-2,4-dienoate. 2-Oxo-5-methyl-cis-muconate <=> 2-Hydroxy-cis-hex-2,4-dienoate + CO2 (R05374, EC 4.1.1.77). Catalysed by 2-oxo-3-hexenedioate decarboxylase: Mrad2831_4067.
Oxaloacetate + Acetyl-CoA <=> Citrate. Citrate + CoA <=> Acetyl-CoA + H2O + Oxaloacetate (R00351, EC 2.3.3.1). Catalysed by citrate synthase: Mrad2831_2023, Mrad2831_4867.
Isocitrate <=> Oxalosuccinate. Isocitrate + NADP+ <=> Oxalosuccinate + NADPH + H+ (R01899, EC 1.1.1.42). Catalysed by isocitrate dehydrogenase: Mrad2831_5765.
Oxalosuccinate <=> 2-Oxoglutarate. Oxalosuccinate <=> 2-Oxoglutarate + CO2 (R00268, EC 1.1.1.42). Catalysed by isocitrate dehydrogenase: Mrad2831_5765.
2-Oxoglutarate <=> L-Glutamate. L-Glutamate + NADP+ + H2O <=> 2-Oxoglutarate + Ammonia + NADPH + H+ (R00248, EC 1.4.1.13). Catalysed by glutamate synthase (NADPH) large chain: Mrad2831_0036; glutamate synthase (NADPH) small chain: Mrad2831_0037.
5-Oxopentanoate <=> Glutarate. 5-Oxopentanoate + NAD+ + H2O <=> Glutarate + NADH + H+ (R02401, EC 1.2.1.20). Catalysed by succinate-semialdehyde dehydrogenase / glutarate-semialdehyde dehydrogenase: Mrad2831_2402, Mrad2831_5533.
Glutaryl-CoA <=> Crotonoyl-CoA. Glutaryl-CoA + Electron-transferring flavoprotein <=> Crotonoyl-CoA + Reduced electron-transferring flavoprotein + CO2 (R02488, EC 1.3.8.6). Catalysed by glutaryl-CoA dehydrogenase: Mrad2831_5095.
(R)-2-Hydroxyglutarate <=> 2-Oxoglutarate (R13036, EC 1.1.-.-). Catalysed by (R)-2-hydroxyglutarate dehydrogenase: Mrad2831_3570, Mrad2831_4140.
trans-Cinnamate <=> cis-3-(3-Carboxyethenyl)-3,5-cyclohexadiene-1,2-diol. trans-Cinnamate + Oxygen + NADH + H+ <=> cis-3-(3-Carboxyethenyl)-3,5-cyclohexadiene-1,2-diol + NAD+ (R06783, EC 1.14.12.19). Catalysed by 3-phenylpropionate/trans-cinnamate dioxygenase ferredoxin reductase component: Mrad2831_3561.
5-Carboxy-2-pentenoyl-CoA <=> (3S)-3-Hydroxyadipyl-CoA. 5-Carboxy-2-pentenoyl-CoA + H2O <=> (3S)-3-Hydroxyadipyl-CoA (R06942, EC 4.2.1.17). Catalysed by enoyl-CoA hydratase: Mrad2831_3781; 3-hydroxyacyl-CoA dehydrogenase / enoyl-CoA hydratase / 3-hydroxybutyryl-CoA epimerase: Mrad2831_0006.
(3S)-3-Hydroxyadipyl-CoA <=> 3-Oxoadipyl-CoA. (3S)-3-Hydroxyadipyl-CoA + NAD+ <=> 3-Oxoadipyl-CoA + NADH + H+ (R06941, EC 1.1.1.157, 1.1.1.35). Catalysed by 3-hydroxybutyryl-CoA dehydrogenase: Mrad2831_1939, Mrad2831_2962; 3-hydroxyacyl-CoA dehydrogenase / enoyl-CoA hydratase / 3-hydroxybutyryl-CoA epimerase: Mrad2831_0006.
3-Oxoadipyl-CoA <=> Succinyl-CoA. Succinyl-CoA + Acetyl-CoA <=> CoA + 3-Oxoadipyl-CoA (R00829, EC 2.3.1.16). Catalysed by acetyl-CoA acyltransferase: Mrad2831_1059.
CO2 <=> Formylmethanofuran. Formylmethanofuran + 2 Oxidized ferredoxin + H2O <=> Methanofuran + 2 Reduced ferredoxin + CO2 + 2 H+ (R03015, EC 1.2.7.12). Catalysed by formylmethanofuran dehydrogenase subunit A: Mrad2831_0525; formylmethanofuran dehydrogenase subunit B: Mrad2831_0526; formylmethanofuran dehydrogenase subunit C: Mrad2831_0523.
Formylmethanofuran <=> 5-Formyl-5,6,7,8-tetrahydromethanopterin. Formylmethanofuran + 5,6,7,8-Tetrahydromethanopterin <=> Methanofuran + 5-Formyl-5,6,7,8-tetrahydromethanopterin (R03390, EC 2.3.1.101). Catalysed by formylmethanofuran--tetrahydromethanopterin N-formyltransferase: Mrad2831_0524.
5-Formyl-5,6,7,8-tetrahydromethanopterin <=> 5,10-Methenyltetrahydromethanopterin. 5,10-Methenyltetrahydromethanopterin + H2O <=> 5-Formyl-5,6,7,8-tetrahydromethanopterin + H+ (R03464, EC 3.5.4.27). Catalysed by methenyltetrahydromethanopterin cyclohydrolase: Mrad2831_0530.
Acetate <=> Acetyl phosphate. ATP + Acetate <=> ADP + Acetyl phosphate (R00315, EC 2.7.2.1). Catalysed by acetate kinase: Mrad2831_0422, Mrad2831_2610.
Acetate <=> Acetyl-CoA. ATP + Acetate + CoA <=> AMP + Diphosphate + Acetyl-CoA (R00235, EC 6.2.1.1). Catalysed by acetyl-CoA synthetase: Mrad2831_3780, Mrad2831_5598.
Formate + Tetrahydrofolate <=> 10-Formyltetrahydrofolate. Tetrahydrofolate + Formate + ATP <=> ADP + Orthophosphate + 10-Formyltetrahydrofolate (R00943, EC 6.3.4.3). Catalysed by formate--tetrahydrofolate ligase: Mrad2831_4072.
5,10-Methenyltetrahydrofolate <=> 5,10-Methylenetetrahydrofolate. 5,10-Methylenetetrahydrofolate + NADP+ <=> 5,10-Methenyltetrahydrofolate + NADPH (R01220, EC 1.5.1.5). Catalysed by methylenetetrahydrofolate/methylenetetrahydromethanopterin dehydrogenase (NADP+): Mrad2831_3668.
5,10-Methylenetetrahydrofolate <=> 5-Methyltetrahydrofolate. 5-Methyltetrahydrofolate + NAD+ <=> 5,10-Methylenetetrahydrofolate + NADH + H+ (R07168, EC 1.5.1.54). Catalysed by methylenetetrahydrofolate reductase (NADH): Mrad2831_2124.
Maleic acid <=> Fumarate (R01087, EC 5.2.1.1). Catalysed by maleate isomerase: Mrad2831_1246.
(2R)-3-Sulfolactate <=> 3-Sulfopyruvate. (2R)-3-Sulfolactate + NAD+ <=> 3-Sulfopyruvate + NADH + H+ (R07136, EC 1.1.1.37). Catalysed by malate dehydrogenase: Mrad2831_0919.
L-Aspartate <=> 4-Phospho-L-aspartate. ATP + L-Aspartate <=> ADP + 4-Phospho-L-aspartate (R00480, EC 2.7.2.4). Catalysed by aspartate kinase: Mrad2831_0135.
4-Phospho-L-aspartate <=> L-Aspartate 4-semialdehyde. L-Aspartate 4-semialdehyde + Orthophosphate + NADP+ <=> 4-Phospho-L-aspartate + NADPH + H+ (R02291, EC 1.2.1.11). Catalysed by aspartate-semialdehyde dehydrogenase: Mrad2831_0122.
2-Dehydro-3-deoxy-D-gluconate <=> 2-Dehydro-3-deoxy-6-phospho-D-gluconate. ATP + 2-Dehydro-3-deoxy-D-gluconate <=> ADP + 2-Dehydro-3-deoxy-6-phospho-D-gluconate (R01541, EC 2.7.1.45). Catalysed by 2-dehydro-3-deoxygluconokinase: Mrad2831_1665.
3-Oxopropanoate <=> Acetyl-CoA. 3-Oxopropanoate + CoA + NAD+ <=> Acetyl-CoA + CO2 + NADH + H+ (R00705, EC 1.2.1.18, 1.2.1.27). Catalysed by malonate-semialdehyde dehydrogenase (acetylating) / methylmalonate-semialdehyde dehydrogenase: Mrad2831_3785.
3-Oxopropanoate <=> Acetyl-CoA. 3-Oxopropanoate + CoA + NADP+ <=> Acetyl-CoA + CO2 + NADPH + H+ (R00706, EC 1.2.1.18). Catalysed by malonate-semialdehyde dehydrogenase (acetylating) / methylmalonate-semialdehyde dehydrogenase: Mrad2831_3785.
Oxaloacetate <=> Phosphoenolpyruvate. ATP + Oxaloacetate <=> ADP + Phosphoenolpyruvate + CO2 (R00341, EC 4.1.1.49). Catalysed by phosphoenolpyruvate carboxykinase (ATP): Mrad2831_3144.
Nitrate <=> Nitrite. Nitrate + Hydroquinone <=> Nitrite + Quinone + H2O (R09497, EC 1.7.5.1). Catalysed by nitrate reductase / nitrite oxidoreductase, alpha subunit: Mrad2831_2592; nitrate reductase / nitrite oxidoreductase, beta subunit: Mrad2831_2591; nitrate reductase gamma subunit: Mrad2831_2589.
Methanol <=> Formaldehyde. Methanol + 2 Ferricytochrome cL <=> Formaldehyde + 2 Ferrocytochrome cL + 2 H+ (R01146, EC 1.1.2.10, 1.1.2.7). Catalysed by methanol dehydrogenase (cytochrome c) subunit 1: Mrad2831_4210; methanol dehydrogenase (cytochrome c) subunit 2: Mrad2831_4207; lanthanide-dependent methanol dehydrogenase: Mrad2831_0508, Mrad2831_1932.
Thiosulfate <=> Sulfate. Thiosulfate + 5 H2O + 8 Ferricytochrome c <=> 2 Sulfate + 8 Ferrocytochrome c + 10 H+ (R10151). Catalysed by sulfane dehydrogenase subunit SoxC: Mrad2831_5873; sulfur-oxidizing protein SoxY: Mrad2831_1964; S-disulfanyl-L-cysteine oxidoreductase SoxD: Mrad2831_5874.
Acetaldehyde <=> Acetate. Acetaldehyde + NAD+ + H2O <=> Acetate + NADH + H+ (R00710, EC 1.2.1.3). Catalysed by aldehyde dehydrogenase (NAD+): Mrad2831_3253, Mrad2831_4757, Mrad2831_4827.
Acetaldehyde <=> Acetate. Acetaldehyde + NADP+ + H2O <=> Acetate + NADPH + H+ (R00711, EC 1.2.1.-). Catalysed by aldehyde dehydrogenase: Mrad2831_0149.
Glycolate <=> Glyoxylate. Glycolate + NADP+ <=> Glyoxylate + NADPH + H+ (R00465, EC 1.1.1.79). Catalysed by glyoxylate/hydroxypyruvate reductase: Mrad2831_3212, Mrad2831_3223, Mrad2831_5498.
Glycolate <=> Glyoxylate. Glycolate + Oxygen <=> Glyoxylate + Hydrogen peroxide (R00475, EC 1.1.3.15). Catalysed by glycolate dehydrogenase FAD-linked subunit: Mrad2831_4325; glycolate dehydrogenase FAD-binding subunit: Mrad2831_4651; glycolate dehydrogenase iron-sulfur subunit: Mrad2831_4650.
Glycolate <=> Glyoxylate. Glycolate + Acceptor <=> Glyoxylate + Reduced acceptor (R00476, EC 1.1.99.14). Catalysed by glycolate dehydrogenase FAD-linked subunit: Mrad2831_4325; glycolate dehydrogenase FAD-binding subunit: Mrad2831_4651; glycolate dehydrogenase iron-sulfur subunit: Mrad2831_4650.
Glycolate <=> Glyoxylate. Glycolate + NAD+ <=> Glyoxylate + NADH + H+ (R00717, EC 1.1.1.26, 1.1.1.29). Catalysed by glyoxylate reductase: Mrad2831_2688; glycerate dehydrogenase: Mrad2831_3669.
(S)-Malate <=> Glyoxylate. (S)-Malate + CoA <=> Acetyl-CoA + H2O + Glyoxylate (R00472, EC 2.3.3.9). Catalysed by malate synthase: Mrad2831_1717.
Pyruvate <=> Phosphoenolpyruvate. ATP + Pyruvate <=> ADP + Phosphoenolpyruvate (R00200, EC 2.7.1.40). Catalysed by pyruvate kinase: Mrad2831_0128, Mrad2831_3358.
Pyruvate <=> Acetyl-CoA. Pyruvate + CoA + NAD+ <=> Acetyl-CoA + CO2 + NADH + H+ (R00209, EC 1.2.1.104). Catalysed by pyruvate dehydrogenase E1 component subunit alpha: Mrad2831_0988; pyruvate dehydrogenase E1 component subunit beta: Mrad2831_0989; pyruvate dehydrogenase E1 component: Mrad2831_5613; dihydrolipoyl dehydrogenase: Mrad2831_0926, Mrad2831_0994, Mrad2831_3724, Mrad2831_5611; pyruvate dehydrogenase E2 component (dihydrolipoyllysine-residue acetyltransferase): Mrad2831_0992, Mrad2831_5612.
Pyruvate + Succinate semialdehyde <=> 2,4-Dihydroxyhept-2-enedioate. Succinate semialdehyde + Pyruvate <=> 2,4-Dihydroxyhept-2-enedioate (R01647, EC 4.1.2.52). Catalysed by 4-hydroxy-2-oxoheptanedioate aldolase: Mrad2831_0748, Mrad2831_1776.
Succinate semialdehyde <=> Succinate. Succinate semialdehyde + NAD+ + H2O <=> Succinate + NADH + H+ (R00713, EC 1.2.1.16). Catalysed by succinate-semialdehyde dehydrogenase / glutarate-semialdehyde dehydrogenase: Mrad2831_2402, Mrad2831_5533.
Succinate semialdehyde <=> Succinate. Succinate semialdehyde + NADP+ + H2O <=> Succinate + NADPH + H+ (R00714, EC 1.2.1.16, 1.2.1.79). Catalysed by succinate-semialdehyde dehydrogenase / glutarate-semialdehyde dehydrogenase: Mrad2831_2402, Mrad2831_5533.
(S)-3-Hydroxybutanoyl-CoA <=> Acetoacetyl-CoA. (S)-3-Hydroxybutanoyl-CoA + NADP+ <=> Acetoacetyl-CoA + NADPH + H+ (R01976, EC 1.1.1.157). Catalysed by 3-hydroxybutyryl-CoA dehydrogenase: Mrad2831_1939, Mrad2831_2962.
Oxaloacetate + Glycine <=> Glyoxylate + L-Aspartate. Glycine + Oxaloacetate <=> Glyoxylate + L-Aspartate (R00373, EC 2.6.1.35). Catalysed by glycine---oxaloacetate transaminase: Mrad2831_6210.
L-Glutamate <=> L-Glutamine. 2 L-Glutamate + NADP+ <=> L-Glutamine + 2-Oxoglutarate + NADPH + H+ (R00114, EC 1.4.1.13). Catalysed by glutamate synthase (NADPH) large chain: Mrad2831_0036; glutamate synthase (NADPH) small chain: Mrad2831_0037.
L-Glutamate <=> 2-Oxoglutarate. L-Glutamate + NAD+ + H2O <=> 2-Oxoglutarate + Ammonia + NADH + H+ (R00243, EC 1.4.1.2). Catalysed by glutamate dehydrogenase: Mrad2831_0077.
